# Novobiocin biosynthesis - Pseudoalteromonas sp. JSTW
KEGG pathway psjs00401
Organism: Pseudoalteromonas sp. JSTW (Prokaryotes > Bacteria > other Gammaproteobacteria > Pseudoalteromonas)
Derived from the reference map by orthology, which does not show that the pathway is active here.
Only part of this genome's gene assignments is listed here.
Class: Metabolism > Biosynthesis of other secondary metabolites

[Reactions]
L-Tyrosine <=> 3-(4-Hydroxyphenyl)pyruvate. L-Tyrosine + 2-Oxoglutarate <=> 3-(4-Hydroxyphenyl)pyruvate + L-Glutamate (R00734, EC 2.6.1.9). Catalysed by histidinol-phosphate aminotransferase: hisC (GZH31_17825).
Prephenate => 3-(4-Hydroxyphenyl)pyruvate. Prephenate + NAD+ <=> 3-(4-Hydroxyphenyl)pyruvate + CO2 + NADH + H+ (R01728, EC 1.3.1.12). Catalysed by chorismate mutase / prephenate dehydrogenase: tyrA (GZH31_10880).
